One subsystem of Community_model_SEED_model (cshenry/fba_tools), a genome-scale metabolic model of an organism or community that the file does not name: 4 reactions and 32 genes.
The model file names no subsystems; reactions are grouped by the subsystem or pathway that their identifiers have in BiGG, VMH, KEGG or MetaCyc, so a group may be only a fragment of its pathway.

1. acyl coenzyme A ligase c1, EC 6.2.1.3
   ATP + CoA + ocdca → PPi + AMP + H+ + strcoa  (cytosol_1)
   Genes: CCESR16_IDBA.bin.002.genome.CDS.2688 or CCESR16_IDBA.bin.002.genome.CDS.2781

2. acyl coenzyme A ligase c1, EC 6.2.1.3
   ATP + CoA + Myristic acid → PPi + AMP + H+ + Myristoyl-CoA  (cytosol_1)
   Genes: CCESR16_IDBA.bin.002.genome.CDS.2688 or CCESR16_IDBA.bin.002.genome.CDS.2781

3. acyl coenzyme A ligase c2, EC 6.2.1.3
   ATP + CoA + ocdca → PPi + AMP + H+ + strcoa  (cytosol_2)
   Genes: CCESR16_IDBA.bin.001.genome.CDS.3080 or CCESR16_IDBA.bin.001.genome.CDS.2532 or CCESR16_IDBA.bin.001.genome.CDS.2822 or CCESR16_IDBA.bin.001.genome.CDS.812 or CCESR16_IDBA.bin.001.genome.CDS.2016 or CCESR16_IDBA.bin.001.genome.CDS.3203 or CCESR16_IDBA.bin.001.genome.CDS.3033 or CCESR16_IDBA.bin.001.genome.CDS.3476 or CCESR16_IDBA.bin.001.genome.CDS.2289 or CCESR16_IDBA.bin.001.genome.CDS.91 or CCESR16_IDBA.bin.001.genome.CDS.2961 or CCESR16_IDBA.bin.001.genome.CDS.1016 or CCESR16_IDBA.bin.001.genome.CDS.2314 or CCESR16_IDBA.bin.001.genome.CDS.3988 or CCESR16_IDBA.bin.001.genome.CDS.2492 or CCESR16_IDBA.bin.001.genome.CDS.2288 or CCESR16_IDBA.bin.001.genome.CDS.4864 or CCESR16_IDBA.bin.001.genome.CDS.2176 or CCESR16_IDBA.bin.001.genome.CDS.2938 or CCESR16_IDBA.bin.001.genome.CDS.6001 or CCESR16_IDBA.bin.001.genome.CDS.3163 or CCESR16_IDBA.bin.001.genome.CDS.4775 or CCESR16_IDBA.bin.001.genome.CDS.3134 or CCESR16_IDBA.bin.001.genome.CDS.462 or CCESR16_IDBA.bin.001.genome.CDS.807 or CCESR16_IDBA.bin.001.genome.CDS.3168 or CCESR16_IDBA.bin.001.genome.CDS.1895 or CCESR16_IDBA.bin.001.genome.CDS.695 or CCESR16_IDBA.bin.001.genome.CDS.5988 or CCESR16_IDBA.bin.001.genome.CDS.2110

4. acyl coenzyme A ligase c2, EC 6.2.1.3
   ATP + CoA + Myristic acid → PPi + AMP + H+ + Myristoyl-CoA  (cytosol_2)
   Genes: CCESR16_IDBA.bin.001.genome.CDS.2492 or CCESR16_IDBA.bin.001.genome.CDS.2288 or CCESR16_IDBA.bin.001.genome.CDS.1016 or CCESR16_IDBA.bin.001.genome.CDS.2314 or CCESR16_IDBA.bin.001.genome.CDS.3988 or CCESR16_IDBA.bin.001.genome.CDS.91 or CCESR16_IDBA.bin.001.genome.CDS.2961 or CCESR16_IDBA.bin.001.genome.CDS.2289 or CCESR16_IDBA.bin.001.genome.CDS.3033 or CCESR16_IDBA.bin.001.genome.CDS.3203 or CCESR16_IDBA.bin.001.genome.CDS.3476 or CCESR16_IDBA.bin.001.genome.CDS.2016 or CCESR16_IDBA.bin.001.genome.CDS.2822 or CCESR16_IDBA.bin.001.genome.CDS.812 or CCESR16_IDBA.bin.001.genome.CDS.3080 or CCESR16_IDBA.bin.001.genome.CDS.2532 or CCESR16_IDBA.bin.001.genome.CDS.5988 or CCESR16_IDBA.bin.001.genome.CDS.2110 or CCESR16_IDBA.bin.001.genome.CDS.695 or CCESR16_IDBA.bin.001.genome.CDS.3168 or CCESR16_IDBA.bin.001.genome.CDS.1895 or CCESR16_IDBA.bin.001.genome.CDS.807 or CCESR16_IDBA.bin.001.genome.CDS.462 or CCESR16_IDBA.bin.001.genome.CDS.3163 or CCESR16_IDBA.bin.001.genome.CDS.6001 or CCESR16_IDBA.bin.001.genome.CDS.3134 or CCESR16_IDBA.bin.001.genome.CDS.4775 or CCESR16_IDBA.bin.001.genome.CDS.2176 or CCESR16_IDBA.bin.001.genome.CDS.2938 or CCESR16_IDBA.bin.001.genome.CDS.4864

Genes: CCESR16_IDBA.bin.002.genome.CDS.2688, CCESR16_IDBA.bin.002.genome.CDS.2781, CCESR16_IDBA.bin.001.genome.CDS.3080, CCESR16_IDBA.bin.001.genome.CDS.2532, CCESR16_IDBA.bin.001.genome.CDS.2822, CCESR16_IDBA.bin.001.genome.CDS.812, CCESR16_IDBA.bin.001.genome.CDS.2016, CCESR16_IDBA.bin.001.genome.CDS.3203, CCESR16_IDBA.bin.001.genome.CDS.3033, CCESR16_IDBA.bin.001.genome.CDS.3476, CCESR16_IDBA.bin.001.genome.CDS.2289, CCESR16_IDBA.bin.001.genome.CDS.91, CCESR16_IDBA.bin.001.genome.CDS.2961, CCESR16_IDBA.bin.001.genome.CDS.1016, CCESR16_IDBA.bin.001.genome.CDS.2314, CCESR16_IDBA.bin.001.genome.CDS.3988, CCESR16_IDBA.bin.001.genome.CDS.2492, CCESR16_IDBA.bin.001.genome.CDS.2288, CCESR16_IDBA.bin.001.genome.CDS.4864, CCESR16_IDBA.bin.001.genome.CDS.2176, CCESR16_IDBA.bin.001.genome.CDS.2938, CCESR16_IDBA.bin.001.genome.CDS.6001, CCESR16_IDBA.bin.001.genome.CDS.3163, CCESR16_IDBA.bin.001.genome.CDS.4775, CCESR16_IDBA.bin.001.genome.CDS.3134, CCESR16_IDBA.bin.001.genome.CDS.462, CCESR16_IDBA.bin.001.genome.CDS.807, CCESR16_IDBA.bin.001.genome.CDS.3168, CCESR16_IDBA.bin.001.genome.CDS.1895, CCESR16_IDBA.bin.001.genome.CDS.695, CCESR16_IDBA.bin.001.genome.CDS.5988, CCESR16_IDBA.bin.001.genome.CDS.2110

Subsystem: long-chain fatty acid activation